Purine metabolism in Yarrowia lipolytica
Subsystem of v4.1.2 (Halion1/dFBA-Y.lipo), a genome-scale metabolic model of Yarrowia lipolytica. It holds 85 reactions and 52 genes.

1. 3',5'-cyclic-nucleotide phosphodiesterase (y000034), EC 3.1.4.53
   3',5'-cyclic dAMP + H2O → dAMP + H+  (cytoplasm)
   Genes: YALI0A08041g
   Note: Reaction included due to orthology with S. cerevisiae gene, added by getModelFromHomology

2. 3',5'-cyclic-nucleotide phosphodiesterase (y000035), EC 3.1.4.53
   3',5'-cyclic IMP + H2O → H+ + IMP  (cytoplasm)
   Genes: YALI0A08041g
   Note: Reaction included due to orthology with S. cerevisiae gene, added by getModelFromHomology

3. 5'-nucleotidase (IMP) (y000077), EC 3.1.3.99
   H2O + IMP → inosine + phosphate  (cytoplasm)
   Genes: YALI0E11913g
   Evidence: PMID 12735798
   Note: Reaction included due to orthology and bidirectional BLAST with S. cerevisiae gene, added by getModelFromHomology

4. inosine phosphorylase (y000951), EC 2.4.2.1
   inosine + phosphate ⇌ alpha-D-ribose 1-phosphate + hypoxanthine  (cytoplasm)
   Genes: YALI0F30129g
   Evidence: PMID 23670538
   Note: Reaction included due to orthology and bidirectional BLAST with S. cerevisiae gene, added by getModelFromHomology

5. phosphopentomutase (y000907), EC 5.4.2.2, 5.4.2.7
   alpha-D-ribose 1-phosphate ⇌ ribose-5-phosphate  (cytoplasm)
   Genes: YALI0E02090g or YALI0E02244g
   Note: Reaction included due to orthology and bidirectional BLAST with S. cerevisiae gene, added by getModelFromHomology

6. phosphoribosylpyrophosphate synthetase (y000916), EC 2.7.6.1
   ATP + ribose-5-phosphate → AMP + H+ + PRPP  (cytoplasm)
   Genes: (YALI0E32351g and YALI0B00836g) or (YALI0F25047g and YALI0B13552g)
   Evidence: PMID 10212224
   Note: Reaction included due to orthology and bidirectional BLAST with S. cerevisiae gene, added by getModelFromHomology, manual curated grRules

7. adenine phosphoribosyltransferase (y000139), EC 2.4.2.7
   adenine + PRPP → AMP + diphosphate  (cytoplasm)
   Genes: YALI0D05797g
   Evidence: PMID 9864350
   Note: Reaction included due to orthology with S. cerevisiae gene, added by getModelFromHomology

8. guanine phosphoribosyltransferase (y000527), EC 2.4.2.8
   guanine + PRPP → diphosphate + GMP  (cytoplasm)
   Genes: YALI0E16753g
   Note: Reaction included due to orthology and bidirectional BLAST with S. cerevisiae gene, added by getModelFromHomology

9. guanylate kinase (y000528), EC 2.7.4.8
   ATP + GMP → ADP + GDP  (cytoplasm)
   Genes: YALI0C16434g
   Note: Reaction included due to orthology with S. cerevisiae gene, added by getModelFromHomology

10. guanylate kinase (GMP:dATP) (y000529), EC 2.7.4.8
   dATP + GMP ⇌ dADP + GDP  (cytoplasm)
   Genes: YALI0C16434g
   Note: Reaction included due to orthology with S. cerevisiae gene, added by getModelFromHomology

11. nucleoside diphosphate kinase (y000796), EC 2.7.4.6
   ATP + dADP → ADP + dATP  (cytoplasm)
   Genes: YALI0F09229g
   Note: Reaction included due to orthology with S. cerevisiae gene, added by getModelFromHomology

12. hypoxanthine phosphoribosyltransferase (Hypoxanthine) (y000562), EC 2.4.2.8
   hypoxanthine + PRPP → diphosphate + IMP  (cytoplasm)
   Genes: YALI0E16753g
   Note: Reaction included due to orthology and bidirectional BLAST with S. cerevisiae gene, added by getModelFromHomology

13. adenylosuccinate synthase (y000153), EC 6.3.4.4
   GTP + IMP + L-aspartate → adenylo-succinate + GDP + 2 H+ + phosphate  (cytoplasm)
   Genes: YALI0E28963g
   Note: Reaction included due to orthology and bidirectional BLAST with S. cerevisiae gene, added by getModelFromHomology

14. adenylosuccinate lyase (y000152), EC 4.3.2.2
   adenylo-succinate ⇌ AMP + fumarate  (cytoplasm)
   Genes: YALI0B17402g
   Note: Reaction included due to orthology and bidirectional BLAST with S. cerevisiae gene, added by getModelFromHomology

15. IMP dehydrogenase (y000565), EC 1.1.1.205
   H2O + IMP + NAD → H+ + NADH + xanthosine-5-phosphate  (cytoplasm)
   Genes: YALI0D21530g
   Evidence: PMID 11003640
   Note: Reaction included due to orthology and bidirectional BLAST with S. cerevisiae gene, added by getModelFromHomology

16. GMP synthase (y000514), EC 6.3.5.2
   ATP + H2O + L-glutamine + xanthosine-5-phosphate → AMP + diphosphate + GMP + 2 H+ + L-glutamate  (cytoplasm)
   Genes: YALI0B16104g
   Note: Reaction included due to orthology and bidirectional BLAST with S. cerevisiae gene, added by getModelFromHomology

17. inosine monophosphate cyclohydrolase (y000570), EC 2.1.2.3, 3.5.4.10
   phosphoribosyl-formamido-carboxamide ⇌ H2O + IMP  (cytoplasm)
   Genes: YALI0D24409g
   Note: Reaction included due to orthology and bidirectional BLAST with S. cerevisiae gene, added by getModelFromHomology

18. phosphoribosylpyrophosphate amidotransferase (y000915), EC 2.4.2.14
   H2O + L-glutamine + PRPP → 5-phosphoribosylamine + diphosphate + L-glutamate  (cytoplasm)
   Genes: YALI0B15304g
   Note: Reaction included due to orthology and bidirectional BLAST with S. cerevisiae gene, added by getModelFromHomology

19. phosphoribosylglycinamidine synthetase (y000914), EC 6.3.3.1, 6.3.4.13
   5-phosphoribosylamine + ATP + L-glycine → 5-phospho-ribosyl-glycineamide + ADP + H+ + phosphate  (cytoplasm)
   Genes: YALI0F21010g
   Note: Reaction included due to orthology and bidirectional BLAST with S. cerevisiae gene, added by getModelFromHomology

20. glycinamide ribotide transformylase (y000499), EC 2.1.2.2
   10-formyl-THF + 5-phospho-ribosyl-glycineamide → 5'-phosphoribosyl-N-formylglycineamide + H+ + THF  (cytoplasm)
   Genes: YALI0D03069g
   Note: Reaction included due to orthology and bidirectional BLAST with S. cerevisiae gene, added by getModelFromHomology

21. 5'-phosphoribosylformyl glycinamidine synthetase (y000079), EC 6.3.5.3
   5'-phosphoribosyl-N-formylglycineamide + ATP + H2O + L-glutamine → 5'-phosphoribosyl-N-formylglycineamidine + ADP + H+ + L-glutamate + phosphate  (cytoplasm)
   Genes: YALI0F30019g
   Note: Reaction included due to orthology and bidirectional BLAST with S. cerevisiae gene, added by getModelFromHomology

22. phopshoribosylaminoimidazole synthetase (y000855), EC 6.3.3.1, 6.3.4.13
   5'-phosphoribosyl-N-formylglycineamidine + ATP → 5'-phosphoribosyl-5-aminoimidazole + ADP + 2 H+ + phosphate  (cytoplasm)
   Genes: YALI0F21010g
   Note: Reaction included due to orthology and bidirectional BLAST with S. cerevisiae gene, added by getModelFromHomology

23. phosphoribosylaminoimidazole-carboxylase (y000911), EC 4.1.1.21
   5'-phosphoribosyl-5-aminoimidazole + ATP + CO2 + H2O → ADP + H+ + phosphate + phosphoribosyl-carboxy-aminoimidazole  (cytoplasm)
   Genes: YALI0B23188g
   Note: Reaction included due to orthology and bidirectional BLAST with S. cerevisiae gene, added by getModelFromHomology

24. phosphoribosyl amino imidazolesuccinocarbozamide synthetase (y000908), EC 6.3.2.6
   ATP + L-aspartate + phosphoribosyl-carboxy-aminoimidazole → 5'-phosphoribosyl-4-(N-succinocarboxamide)-5-aminoimidazole + ADP + H+ + phosphate  (cytoplasm)
   Genes: YALI0E33033g
   Note: Reaction included due to orthology and bidirectional BLAST with S. cerevisiae gene, added by getModelFromHomology

25. adenylosuccinate lyase (AICAR) (y000151), EC 4.3.2.2
   5'-phosphoribosyl-4-(N-succinocarboxamide)-5-aminoimidazole → AICAR + fumarate  (cytoplasm)
   Genes: YALI0B17402g
   Note: Reaction included due to orthology and bidirectional BLAST with S. cerevisiae gene, added by getModelFromHomology

26. phosphoribosylaminoimidazolecarboxamide formyltransferase (y000912), EC 2.1.2.3, 3.5.4.10
   10-formyl-THF + AICAR ⇌ phosphoribosyl-formamido-carboxamide + THF  (cytoplasm)
   Genes: YALI0D24409g
   Note: Reaction included due to orthology and bidirectional BLAST with S. cerevisiae gene, added by getModelFromHomology

27. glycinamide ribonucleotide transformylase (y200001), EC 2.1.2.-
   5-phospho-ribosyl-glycineamide + ATP + formate → 5'-phosphoribosyl-N-formylglycineamide + ADP + phosphate  (cytoplasm)
   Genes: YALI0B23188g
   Note: Reaction curated by previous model reconstruction (iNL895, iYL619_PCP, etc.)

28. guanosine phosphorylase (y000949), EC 2.4.2.1
   guanosine + phosphate ⇌ alpha-D-ribose 1-phosphate + guanine  (cytoplasm)
   Genes: YALI0F30129g
   Evidence: PMID 23670538
   Note: Reaction included due to orthology and bidirectional BLAST with S. cerevisiae gene, added by getModelFromHomology

29. guanine deaminase (y000526), EC 3.5.4.3
   guanine + H+ + H2O → 9H-xanthine + ammonium  (cytoplasm)
   Genes: YALI0E25740g
   Evidence: PMID 15565584
   Note: Reaction included due to orthology and bidirectional BLAST with S. cerevisiae gene, added by getModelFromHomology

30. xanthine dehydrogenase (y300031), EC 1.17.1.4
   9H-xanthine + H2O + NAD → H+ + NADH + urate  (cytoplasm)
   Genes: YALI0A06974g
   Note: Manual curation from iYali4

31. urate oxidase (y300032), EC 1.7.3.3
   H2O + oxygen + urate → hydrogen peroxide + 5-hydroxyisourate  (cytoplasm)
   Genes: YALI0F09251g
   Note: Manual curation from iYali4

32. hydroxyisourate hydrolase (y300033), EC 3.5.2.17
   H2O + 5-hydroxyisourate → OHCU  (cytoplasm)
   Genes: YALI0F22605g
   Note: Manual curation from iYali4

33. OHCU decarboxylase (y300034), EC 4.1.1.97
   OHCU ⇌ allantoin + CO2  (cytoplasm)
   Genes: YALI0A01111g
   Note: Manual curation from iYali4

34. allantoinase, reaction (y000190), EC 3.5.2.5
   allantoin + H2O ⇌ allantoate + H+  (cytoplasm)
   Genes: YALI0F23243g
   Evidence: PMID 4604238
   Note: Reaction included due to orthology and bidirectional BLAST with S. cerevisiae gene, added by getModelFromHomology

35. allantoate amidinohydrolase (y000189), EC 3.5.3.4
   allantoate + H2O ⇌ urea + ureidoglycolic acid  (cytoplasm)
   Genes: YALI0D18337g
   Evidence: PMID 4604238
   Note: Reaction included due to orthology and bidirectional BLAST with S. cerevisiae gene, added by getModelFromHomology

36. ureidoglycolate hydrolase (y001076), EC 4.3.2.3
   2 H+ + H2O + ureidoglycolic acid → 2 ammonium + CO2 + glyoxylate  (cytoplasm)
   Genes: YALI0F06710g
   Evidence: PMID 1776360
   Note: Reaction included due to orthology with S. cerevisiae gene, added by getModelFromHomology

37. 3',5'-cyclic-nucleotide phosphodiesterase (y000037), EC 3.1.4.53
   3',5'-cyclic CMP + H2O → CMP + H+  (cytoplasm)
   Genes: YALI0A08041g
   Note: Reaction included due to orthology with S. cerevisiae gene, added by getModelFromHomology

38. adenosine kinase (y000142), EC 2.7.1.20
   adenosine + ATP → ADP + AMP + H+  (cytoplasm)
   Genes: YALI0F23463g
   Note: Reaction included due to orthology and bidirectional BLAST with S. cerevisiae gene, added by getModelFromHomology

39. adenosine monophosphate deaminase (y000143), EC 3.5.4.6
   AMP + H+ + H2O → ammonium + IMP  (cytoplasm)
   Genes: YALI0E11495g
   Note: Reaction included due to orthology and bidirectional BLAST with S. cerevisiae gene, added by getModelFromHomology

40. adenylate cyclase (y000147), EC 4.6.1.1
   ATP → 3',5'-cyclic AMP + diphosphate  (cytoplasm)
   Genes: YALI0B18759g
   Note: Reaction included due to orthology with S. cerevisiae gene, added by getModelFromHomology

41. 3',5'-cyclic-nucleotide phosphodiesterase (y000033), EC 3.1.4.17, 3.1.4.53
   3',5'-cyclic AMP + H2O → AMP + H+  (cytoplasm)
   Genes: YALI0A08041g or YALI0E32527g
   Note: Reaction included due to orthology with S. cerevisiae gene, added by getModelFromHomology

42. adenylate kinase (y000148), EC 2.7.4.3
   AMP + ATP → 2 ADP  (cytoplasm)
   Genes: YALI0B00704g
   Note: Reaction included due to bidirectional BLAST with S. cerevisiae gene, added by getModelFromHomology

43. adenylate kinase (y000149), EC 2.7.4.10
   AMP + ATP → 2 ADP  (mitochondrion)
   Genes: YALI0F26521g
   Note: Reaction included due to orthology and bidirectional BLAST with S. cerevisiae gene, added by getModelFromHomology

44. adenylate kinase (GTP) (y000150), EC 2.7.4.10
   AMP + GTP ⇌ ADP + GDP  (mitochondrion)
   Genes: YALI0F26521g
   Note: Reaction included due to orthology and bidirectional BLAST with S. cerevisiae gene, added by getModelFromHomology

45. ATP adenylyltransferase (y000222), EC 2.7.7.5, 2.7.7.53
   ADP + ATP + H+ → P(1),P(4)-bis(5'-adenosyl) tetraphosphate + phosphate  (cytoplasm)
   Genes: YALI0F30349g
   Note: Reaction included due to orthology with S. cerevisiae gene, added by getModelFromHomology

46. Ap4A hydrolase (y000204), EC 3.6.1.29
   H2O + P(1),P(4)-bis(5'-adenosyl) tetraphosphate ⇌ 2 ADP + 2 H+  (cytoplasm)
   Genes: YALI0E32736g
   Note: Reaction curated in iYali4.0

47. ATPase, cytosolic (y000227), EC 3.6.1.5, 3.6.3.6
   ATP [cytoplasm] + H2O [cytoplasm] → ADP [cytoplasm] + H+ [extracellular] + phosphate [cytoplasm]
   Genes: YALI0B22066g
   Evidence: PMID 10409709
   Note: Reaction included due to orthology and bidirectional BLAST with S. cerevisiae gene, added by getModelFromHomology, manual curated grRules

48. nucleoside diphosphatase (y000788), EC 3.6.1.5
   ADP + H2O → AMP + H+ + phosphate  (cytoplasm)
   Genes: YALI0C19712g
   Evidence: PMID 10409709
   Note: Reaction included due to orthology and bidirectional BLAST with S. cerevisiae gene, added by getModelFromHomology

49. nucleoside diphosphatase (y000789), EC 3.6.1.5
   GDP + H2O → GMP + H+ + phosphate  (cytoplasm)
   Genes: YALI0C19712g
   Evidence: PMID 10409709
   Note: Reaction included due to orthology and bidirectional BLAST with S. cerevisiae gene, added by getModelFromHomology

50. nucleoside diphosphatase (y000790), EC 3.6.1.5
   H2O + UDP → H+ + phosphate + UMP  (cytoplasm)
   Genes: YALI0C19712g
   Evidence: PMID 10409709
   Note: Reaction included due to orthology and bidirectional BLAST with S. cerevisiae gene, added by getModelFromHomology

51. nucleoside diphosphate kinase (y000799), EC 2.7.4.6
   ATP + dTDP → ADP + dTTP  (cytoplasm)
   Genes: YALI0F09229g
   Note: Reaction included due to orthology with S. cerevisiae gene, added by getModelFromHomology

52. nucleoside diphosphate kinase (y000800), EC 2.7.4.6
   ATP + GDP → ADP + GTP  (cytoplasm)
   Genes: YALI0F09229g
   Note: Reaction included due to orthology with S. cerevisiae gene, added by getModelFromHomology

53. nucleoside diphosphate kinase (y000802), EC 2.7.4.6
   ATP + dIDP ⇌ ADP + dITP  (cytoplasm)
   Genes: YALI0F09229g
   Note: Reaction included due to orthology with S. cerevisiae gene, added by getModelFromHomology

54. 2'-Deoxyinosine-5'-triphosphate pyrophosphohydrolase (y300078), EC 3.6.1.19
   dITP + H2O → diphosphate + H+ + 2'-deoxyinosine-5-phosphate  (cytoplasm)
   Genes: YALI0B22924g
   Note: Reaction included from KEGG

55. nucleoside diphosphate kinase (y000803), EC 2.7.4.6
   ATP + dUDP ⇌ ADP + dUTP  (cytoplasm)
   Genes: YALI0F09229g
   Note: Reaction included due to orthology with S. cerevisiae gene, added by getModelFromHomology

56. nucleoside triphosphatase (y000804), EC 3.6.1.5
   GTP + H2O → GDP + H+ + phosphate  (cytoplasm)
   Genes: YALI0C19712g
   Evidence: PMID 10409709
   Note: Reaction included due to orthology and bidirectional BLAST with S. cerevisiae gene, added by getModelFromHomology

57. nucleoside-diphosphate kinase (ATP:UDP) (y000811), EC 2.7.4.6
   ATP + UDP → ADP + UTP  (cytoplasm)
   Genes: YALI0F09229g
   Note: Reaction included due to orthology with S. cerevisiae gene, added by getModelFromHomology

58. nucleoside triphosphatase (y000805), EC 3.6.1.5
   H2O + UTP → H+ + phosphate + UDP  (cytoplasm)
   Genes: YALI0C19712g
   Evidence: PMID 10409709
   Note: Reaction included due to orthology and bidirectional BLAST with S. cerevisiae gene, added by getModelFromHomology

59. phosphoglucomutase (y000888), EC 5.4.2.2
   D-glucose 6-phosphate ⇌ D-glucose 1-phosphate  (cytoplasm)
   Genes: YALI0E02090g
   Evidence: PMID 18042468, 8119301
   Note: Reaction included due to orthology and bidirectional BLAST with S. cerevisiae gene, added by getModelFromHomology

60. purine-nucleoside phosphorylase (y000943), EC 2.4.2.1, 2.4.2.28, 3.2.2.3
   nicotinamide ribose + phosphate → alpha-D-ribose 1-phosphate + H+ + nicotinamide  (cytoplasm)
   Genes: YALI0F03597g and YALI0B13420g and YALI0F30129g
   Evidence: PMID 17482543
   Note: Reaction included due to orthology and bidirectional BLAST with S. cerevisiae gene, added by getModelFromHomology

61. guanosine phosphorylase (y000950), EC 2.4.2.1
   guanosine + phosphate ⇌ alpha-D-ribose 1-phosphate + guanine  (mitochondrion)
   Genes: YALI0F30129g
   Evidence: PMID 23670538
   Note: Reaction included due to orthology and bidirectional BLAST with S. cerevisiae gene, added by getModelFromHomology

62. pyruvate kinase (y000962), EC 2.7.1.40
   ADP + H+ + phosphoenolpyruvate → ATP + pyruvate  (cytoplasm)
   Genes: YALI0F09185g
   Evidence: PMID 6185493
   Note: Reaction included due to orthology and bidirectional BLAST with S. cerevisiae gene, added by getModelFromHomology

63. ribonucleotide reductase (y000974), EC 1.17.4.1
   ADP + TRX1 → dADP + H2O + TRX1 disulphide  (cytoplasm)
   Genes: YALI0B03630g or YALI0D03333g or YALI0F31735g

64. ribonucleotide reductase (y000975), EC 1.17.4.1
   ADP + TRX1 → dADP + H2O + TRX1 disulphide  (nucleus)
   Genes: YALI0B03630g or YALI0D03333g or YALI0F31735g

65. ribonucleotide reductase (y000977), EC 1.17.4.1
   CDP + TRX1 → dCDP + H2O + TRX1 disulphide  (nucleus)
   Genes: YALI0B03630g or YALI0D03333g or YALI0F31735g

66. ribonucleotide reductase (y000978), EC 1.17.4.1
   GDP + TRX1 → dGDP + H2O + TRX1 disulphide  (cytoplasm)
   Genes: YALI0B03630g or YALI0D03333g or YALI0F31735g

67. deoxyguanylate kinase (dGMP:ATP) (y000330), EC 2.7.4.8
   ATP + dGMP ⇌ ADP + dGDP  (cytoplasm)
   Genes: YALI0C16434g
   Note: Reaction included due to orthology with S. cerevisiae gene, added by getModelFromHomology

68. nucleoside diphosphate kinase (y000798), EC 2.7.4.6
   ATP + dGDP → ADP + dGTP  (cytoplasm)
   Genes: YALI0F09229g
   Note: Reaction included due to orthology with S. cerevisiae gene, added by getModelFromHomology

69. 2'-Deoxyguanosine 5'-triphosphate diphosphohydrolase (y300071), EC 3.6.1.19
   dGTP + H2O → dGMP + diphosphate + H+  (cytoplasm)
   Genes: YALI0B22924g
   Note: Reaction included from KEGG

70. ribonucleotide reductase (y000979), EC 1.17.4.1
   GDP + TRX1 → dGDP + H2O + TRX1 disulphide  (nucleus)
   Genes: YALI0B03630g or YALI0D03333g or YALI0F31735g

71. sulfate adenylyltransferase (y001025), EC 2.7.7.4
   ATP + H+ + sulphate → 5'-adenylyl sulfate + diphosphate  (cytoplasm)
   Genes: YALI0B08184g
   Evidence: PMID 197388
   Note: Reaction included due to orthology and bidirectional BLAST with S. cerevisiae gene, added by getModelFromHomology

72. adenylyl-sulfate kinase (y000154), EC 2.7.1.25
   5'-adenylyl sulfate + ATP → 3'-phospho-5'-adenylyl sulfate + ADP + H+  (cytoplasm)
   Genes: YALI0E00418g
   Evidence: PMID 1654509
   Note: Reaction included due to orthology with S. cerevisiae gene, added by getModelFromHomology

73. ADP-ribose ribophosphohydrolase (y200019), EC 3.6.1.13
   H2O + ADP-ribose → AMP + 2 H+ + ribose-5-phosphate  (cytoplasm)
   Genes: YALI0F26125g
   Note: Reaction curated by previous model reconstruction (iNL895, iYL619_PCP, etc.)

74. GTP diphosphohydrolase (diphosphate-forming); (y300060), EC 3.6.1.19
   GTP + H2O → diphosphate + GMP + H+  (cytoplasm)
   Genes: YALI0B22924g
   Note: Reaction included from KEGG

75. GTP diphosphate-lyase (cyclizing; 3',5'-cyclic-GMP-forming) (y300061), EC 4.6.1.1
   GTP + H2O → 3',5'-cyclic GMP + diphosphate + H+  (cytoplasm)
   Genes: YALI0B18759g
   Note: Reaction included from KEGG

76. 3',5'-cyclic-nucleotide phosphodiesterase (y000036), EC 3.1.4.53
   3',5'-cyclic GMP + H2O → GMP + H+  (cytoplasm)
   Genes: YALI0A08041g
   Note: Reaction included due to orthology with S. cerevisiae gene, added by getModelFromHomology

77. nucleoside diphosphatase (y000792), EC 3.6.1.5
   CDP + H2O → CMP + H+ + phosphate  (cytoplasm)
   Genes: YALI0C19712g
   Note: Reaction included due to orthology and bidirectional BLAST with S. cerevisiae gene, added by getModelFromHomology

78. nucleoside diphosphatase (y000793), EC 3.6.1.5
   H2O + IDP → H+ + IMP + phosphate  (cytoplasm)
   Genes: YALI0C19712g
   Note: Reaction included due to orthology and bidirectional BLAST with S. cerevisiae gene, added by getModelFromHomology

79. nucleoside diphosphate kinase (y000795), EC 2.7.4.6
   ATP + CDP → ADP + CTP  (cytoplasm)
   Genes: YALI0F09229g
   Note: Reaction included due to orthology with S. cerevisiae gene, added by getModelFromHomology

80. nucleoside triphosphatase (y000806), EC 3.6.1.5
   CTP + H2O → CDP + H+ + phosphate  (cytoplasm)
   Genes: YALI0C19712g
   Note: Reaction included due to orthology and bidirectional BLAST with S. cerevisiae gene, added by getModelFromHomology

81. ribonucleotide reductase (y000976), EC 1.17.4.1
   CDP + TRX1 → dCDP + H2O + TRX1 disulphide  (cytoplasm)
   Genes: YALI0B03630g or YALI0D03333g or YALI0F31735g

82. nucleoside diphosphate kinase (y000797), EC 2.7.4.6
   ATP + dCDP → ADP + dCTP  (cytoplasm)
   Genes: YALI0F09229g
   Note: Reaction included due to orthology with S. cerevisiae gene, added by getModelFromHomology

83. nucleoside diphosphate kinase (y000801), EC 2.7.4.6
   ATP + IDP → ADP + ITP  (cytoplasm)
   Genes: YALI0F09229g
   Note: Reaction included due to orthology with S. cerevisiae gene, added by getModelFromHomology

84. nucleoside triphosphatase (y000807), EC 3.6.1.5
   H2O + ITP → H+ + IDP + phosphate  (cytoplasm)
   Genes: YALI0C19712g
   Note: Reaction included due to orthology and bidirectional BLAST with S. cerevisiae gene, added by getModelFromHomology

85. Inosine 5'-triphosphate pyrophosphohydrolase (y300070), EC 3.6.1.19
   H2O + ITP → diphosphate + H+ + IMP  (cytoplasm)
   Genes: YALI0B22924g
   Note: Reaction included from KEGG

Genes: YALI0A08041g, YALI0E32527g, YALI0E11913g, YALI0F30019g, YALI0D05797g, YALI0F23463g, YALI0E11495g, YALI0B18759g, YALI0B00704g, YALI0F26521g, YALI0B17402g, YALI0E28963g, YALI0E00418g, YALI0D18337g, YALI0F23243g, YALI0E32736g, YALI0F30349g, YALI0B22066g, YALI0C16434g, YALI0D03069g, YALI0B16104g, YALI0E25740g, YALI0E16753g, YALI0D21530g, YALI0D24409g, YALI0C19712g, YALI0F09229g, YALI0F21010g, YALI0E02090g, YALI0E02244g, YALI0E33033g, YALI0B23188g, YALI0B15304g, YALI0E32351g, YALI0B00836g, YALI0F25047g, YALI0B13552g, YALI0F03597g, YALI0B13420g, YALI0F30129g, YALI0F09185g, YALI0B03630g, YALI0D03333g, YALI0F31735g, YALI0B08184g, YALI0F06710g, YALI0F26125g, YALI0A06974g, YALI0F09251g, YALI0F22605g, YALI0A01111g, YALI0B22924g